KBase model GCF_000147355.1: Nicotinate and nicotinamide metabolism
Organism: Sulfurimonas autotrophica DSM 16294
10 reactions and 8 genes.
The model file names no subsystems; reactions are grouped by the subsystem or pathway that their identifiers have in BiGG, VMH, KEGG or MetaCyc, so a group may be only a fragment of its pathway.

reaction | equation | compartment | EC | gene rule | PMID
Nicotinamide ribonucleotide phosphohydrolase | H2O + Nicotinamide ribonucleotide → Phosphate + N-Ribosylnicotinamide | cytosol | 3.1.3.5 | SAUT_RS06045 | -
ATP:NAD+ 2'-phosphotransferase | ATP + NAD ⇌ NADP + ADP + H+ | cytosol | 2.7.1.23 | SAUT_RS06075 | -
L-aspartate:oxygen oxidoreductase | O2 + L-Aspartate → H2O2 + H+ + Iminoaspartate | cytosol | 1.4.3.16 | SAUT_RS09080 | -
glycerone phosphate:iminosuccinate alkyltransferase (cyclizing) | Glycerone-phosphate + Iminoaspartate → 2 H2O + Phosphate + Quinolinate | cytosol | 2.5.1.72 | SAUT_RS03520 | -
Nicotinate-nucleotide:pyrophosphate phosphoribosyltransferase (carboxylating) | H+ + PRPP + Quinolinate → CO2 + PPi + Nicotinate ribonucleotide | cytosol | 2.4.2.19 | SAUT_RS03525 | -
Nicotinate D-ribonucleotide phosphohydrolase | H2O + Nicotinate ribonucleotide → Phosphate + Nicotinate D-ribonucleoside | cytosol | 3.1.3.5 | SAUT_RS06045 | -
ATP:nicotinamide-nucleotide adenylyltransferase | ATP + Nicotinate ribonucleotide ⇌ PPi + Deamido-NAD | cytosol | 2.7.7.1, 2.7.7.18 | SAUT_RS02655 | -
Deamido-NAD+:L-glutamine amido-ligase (AMP-forming) | H2O + ATP + L-Glutamine + Deamido-NAD → NAD + PPi + AMP + L-Glutamate + 2 H+ | cytosol | 6.3.5.1 | SAUT_RS04005 | -
deamido-NAD+:ammonia ligase (AMP-forming) | ATP + NH3 + Deamido-NAD → NAD + PPi + AMP + 2 H+ | cytosol | 6.3.1.5, 6.3.5.1 | SAUT_RS04575 | -
Nicotinate D-ribonucleotide:diphosphate phosphoribosyltransferase | PRPP + Niacin → PPi + Nicotinate ribonucleotide | cytosol | 2.4.2.11 | - | -

Genes: SAUT_RS03520, SAUT_RS06045, SAUT_RS04005, SAUT_RS03525, SAUT_RS02655, SAUT_RS06075, SAUT_RS09080, SAUT_RS04575